KBase model GCF_000219535.2: Fructose and mannose metabolism
Organism: Brevibacillus laterosporus LMG 15441
3 reactions and 3 genes.
The model file names no subsystems; reactions are grouped by the subsystem or pathway that their identifiers have in BiGG, VMH, KEGG or MetaCyc, so a group may be only a fragment of its pathway.

reaction | equation | compartment | EC | gene rule | PMID
ATP:D-fructose-1-phosphate 6-phosphotransferase | ATP + D-fructose-1-phosphate <=> ADP + H+ + D-fructose-1,6-bisphosphate | cytosol | 2.7.1.56 | BRLA_RS04240 | -
D-sorbitol-6-phosphate:NAD 2-oxidoreductase | NAD + Sorbitol 6-phosphate <=> NADH + H+ + D-fructose-6-phosphate | cytosol | 1.1.1.140 | BRLA_RS10025 | -
D-Fructose 1-phosphate D-glyceraldehyde-3-phosphate-lyase | D-fructose-1-phosphate <=> Glycerone-phosphate + D-Glyceraldehyde | cytosol | 4.1.2.13 | BRLA_RS21565 | -

Genes: BRLA_RS04240, BRLA_RS10025, BRLA_RS21565